One subsystem of AGORA2 Acinetobacter haemolyticus NIPH 261, a genome-scale metabolic model of Acinetobacter haemolyticus NIPH 261, version 2.01: 17 reactions and 8 genes.

reaction | equation | compartment | EC | gene rule | PMID
8-amino-7-oxononanoate synthase | L-alanine + H+ + Pimeloyl-CoA ⇌ 8-Amino-7-oxononanoate + CO2 + CoA | cytosol | 2.3.1.47 | - | -
adenosylmethionine-8-amino-7-oxononanoate transaminase | 8-Amino-7-oxononanoate + S-Adenosyl-L-methionine ⇌ S-Adenosyl-4-methylthio-2-oxobutanoate + 7,8-Diaminononanoate | cytosol | 2.6.1.62 | 1217986.3.2851.peg | -
dethiobiotin synthase | ATP + CO2 + 7,8-Diaminononanoate → ADP + Dethiobiotin + 3 H+ + phosphate | cytosol | 6.3.3.3 | 1217986.3.2848.peg | -
Biotin synthase | S-Adenosyl-L-methionine + Dethiobiotin + Sulfur → Biotin + 5-Deoxyadenosine + H+ + L-methionine | cytosol | 2.8.1.6 | 1217986.3.2152.peg | -
8-amino-7-oxononanoate synthase (pimeloyl-ACP) | L-alanine + H+ + Pimeloyl-ACP ⇌ 8-Amino-7-oxononanoate + acyl carrier protein + CO2 | cytosol | 2.3.1.47 | 1217986.3.peg.2850 | -
biotin-[acetyl-CoA-carboxylase] ligase, irreversible | Biotinyl-5-AMP + Diphosphate → ATP + Biotin + H+ | cytosol | 6.2.1.11, 6.3.4.9, 6.3.4.10, 6.3.4.11, 6.3.4.15 | g.31235.CDS.2861 | -
biotin-carboxyl-carrier-protein:carbon-dioxide ligase (ADP-forming) | Holocarboxylase (biotin covalent bound to Lys residue of apoC) + ATP + Bicarbonate → ADP + Carboxybiotin-carboxyl-carrier protein + H+ + phosphate | cytosol | - | g.31235.CDS.2015 and g.31235.CDS.2861 and g.31235.CDS.2255 and g.31235.CDS.2861 | -
Malonyl-CoA methyltransferase BioC | S-Adenosyl-L-methionine + Malonyl-CoA → S-Adenosyl-L-homocysteine + Malonyl-CoA methyl ester | cytosol | 2.1.1.197 | - | -
Malonyl-CoA condensation catalyzed by FabH | H+ + Malonyl-[acyl-carrier protein] + Malonyl-CoA methyl ester → 3-ketoglutaryl-ACP methyl ester + CO2 + CoA | cytosol | - | - | -
3-ketoacyl-ACP-reductase (FabG) | 3-ketoglutaryl-ACP methyl ester + H+ + NADPH → 3-hydroxyglutaryl-ACP methyl ester + NADP+ | cytosol | - | - | -
3-hydroxyacyl-ACP-dehydratase (FabZ) | 3-hydroxyglutaryl-ACP methyl ester → Enoylglutaryl-ACP methyl ester + H2O | cytosol | - | - | -
Enoyl-ACP-reductase (FabI) | Enoylglutaryl-ACP methyl ester + H+ + NADPH → Glutaryl-ACP methyl ester + NADP+ | cytosol | - | - | -
Glutaryl-ACP condensation catalyzed by FabB or FabF | Glutaryl-ACP methyl ester + H+ + Malonyl-[acyl-carrier protein] → 3-ketopimeloyl-ACP methyl ester + acyl carrier protein + CO2 | cytosol | - | - | -
3-ketoacyl-ACP-reductase (FabG) | 3-ketopimeloyl-ACP methyl ester + H+ + NADPH → 3-hydroxypimeloyl-ACP methyl ester + NADP+ | cytosol | - | - | -
3-hydroxyacyl-ACP-dehydratase (FabZ) | 3-hydroxypimeloyl-ACP methyl ester → Enoylpimeloyl-ACP methyl ester + H2O | cytosol | - | - | -
Enoyl-ACP-reductase (FabI) | Enoylpimeloyl-ACP methyl ester + H+ + NADPH → NADP+ + Pimeloyl-ACP methyl ester | cytosol | - | - | -
Cleavage of ester from pimeloyl-ACP methyl ester (BioH) | H2O + Pimeloyl-ACP methyl ester → H+ + methanol + Pimeloyl-ACP | cytosol | 3.1.1.85 | 1217986.3.2852_4.peg | -

Genes: 1217986.3.2851.peg, 1217986.3.peg.2850, g.31235.CDS.2861, g.31235.CDS.2015, g.31235.CDS.2255, 1217986.3.2152.peg, 1217986.3.2848.peg, 1217986.3.2852_4.peg

Subsystem: Biotin metabolism